Glycerophospholipid metabolism in Streptococcus pneumoniae GA41277
Subsystem of AGORA2 Streptococcus pneumoniae GA41277, a genome-scale metabolic model of Streptococcus pneumoniae GA41277, version 2.01. It holds 107 reactions and 13 genes.

1. 14-methyl-hexa-decanoyl-ACP[acyl-carrier-protein] transferase (AIHPDCOATA), EC 2.3.1.180
   14-methyl-hexa-decanoyl-ACP + CoA <-> acyl carrier protein + fa12coa,Anteiso-C17:0 CoA Anteisoheptadecanoyl-CoA  (cytosol)
   Genes: SPAR67_RS05875
   MetaNetX MNXR53361

2. 2-methylbutanoyl-CoA[acyl-carrier-protein] transferase (2MBCOATA), EC 2.3.1.180
   2-methylbutanoyl-CoA(4-) + acyl carrier protein <-> 2-methylbutanoyl-ACP,2-methylbutyryl-ACP + CoA  (cytosol)
   Genes: SPAR67_RS05875
   MetaNetX MNXR53357

3. 12-methyl-tetra-decanoyl-ACP[acyl-carrier-protein] transferase (AIPDCOATA), EC 2.3.1.180
   12-methyl-tetra-decanoyl-ACP + CoA <-> acyl carrier protein + fa4coa,Anteiso-C15:0 CoA Anteisopentadecanoyl-CoA  (cytosol)
   Genes: SPAR67_RS05875
   MetaNetX MNXR53360

4. 2-methylpropionyl-CoA[acyl-carrier-protein] transferase (IBCOATA), EC 2.3.1.180
   acyl carrier protein + isobutyryl-CoA(4-) <-> 2-methylpropionyl-ACP,isobutyryl-ACP + CoA  (cytosol)
   Genes: SPAR67_RS05875
   MetaNetX MNXR53359

5. 14-methyl-pentadecanoyl-ACP[acyl-carrier-protein] transferase (IHDCOATA), EC 2.3.1.180
   14-methyl-pentadecanoyl-ACP + CoA <-> acyl carrier protein + fa6coa,Iso-C16:0 CoA Isohexadecanoyl-CoA  (cytosol)
   Genes: SPAR67_RS05875
   MetaNetX MNXR53365

6. 15-methyl-hexa-decanoyl-ACP[acyl-carrier-protein] transferase (IHPDCOATA), EC 2.3.1.180
   15-methyl-hexa-decanoyl-ACP + CoA <-> acyl carrier protein + fa11coa, Iso-C17:0 CoA Isoheptadecanoyl-CoA  (cytosol)
   Genes: SPAR67_RS05875
   MetaNetX MNXR53363

7. 13-methyl-tetra-decanoyl-ACP[acyl-carrier-protein] transferase (IPDCOATA), EC 2.3.1.180
   13-methyl-tetra-decanoyl-ACP + CoA <-> acyl carrier protein + fa3coa,Iso-C15:0 CoA Isopentadecanoyl-CoA  (cytosol)
   Genes: SPAR67_RS05875
   MetaNetX MNXR53362

8. 12-methyl-tridecanoyl-ACP[acyl-carrier-protein] transferase (ITDCOATA), EC 2.3.1.180
   12-methyl-tridecanoyl-ACP + CoA <-> acyl carrier protein + fa1coa,Iso-C14:0 CoA Isotetradecanoyl-CoA  (cytosol)
   Genes: SPAR67_RS05875
   MetaNetX MNXR53364

9. 3-methylbutanoyl-CoA[acyl-carrier-protein] transferase (IVCOATA), EC 2.3.1.180
   acyl carrier protein + Isovaleryl-CoA <-> 3-methylbutanoyl-ACP,isovaleryl-ACP + CoA  (cytosol)
   Genes: SPAR67_RS05875
   MetaNetX MNXR53358

10. hexadecanoyl-ACP[acyl-carrier-protein] transferase (PMTCOATA), EC 2.3.1.180
   CoA + Palmitoyl-ACP (n-C16:0ACP) <-> acyl carrier protein + Palmitoyl-CoA (n-C16:0CoA)  (cytosol)
   Genes: SPAR67_RS05875
   MetaNetX MNXR78083

11. stearyl-ACP[acyl-carrier-protein] transferase (STCOATA), EC 2.3.1.180
   CoA + Octadecanoyl-ACP (n-C18:0ACP) <-> acyl carrier protein + Stearoyl-CoA (n-C18:0CoA)  (cytosol)
   Genes: SPAR67_RS05875
   MetaNetX MNXR53368

12. tetradecanoyl-ACP[acyl-carrier-protein] transferase (TDCOATA), EC 2.3.1.180
   CoA + Myristoyl-ACP (n-C14:0ACP) <-> acyl carrier protein + Tetradecanoyl-CoA (n-C14:0CoA)  (cytosol)
   Genes: SPAR67_RS05875
   MetaNetX MNXR53366

13. isotetradecanoyl-glycerol-3-phosphate O-acyltransferase (G3PATI14), EC 2.3.1.15
   Glycerol 3-phosphate + H+ + fa1coa,Iso-C14:0 CoA Isotetradecanoyl-CoA -> 1-isotetradecanoyl-sn-glycerol 3-phosphate (12-methyl-tridecanoyl, iso-C14) + CoA  (cytosol)
   Genes: SPAR67_RS04155 and SPAR67_RS07705
   MetaNetX MNXR28664

14. isopentadecanoyl-glycerol-3-phosphate O-acyltransferase (G3PATI15), EC 2.3.1.15
   Glycerol 3-phosphate + H+ + fa3coa,Iso-C15:0 CoA Isopentadecanoyl-CoA -> 1-isopentadecanoyl-sn-glycerol 3-phosphate (13-methyl-tetradecanoyl, iso-C15) + CoA  (cytosol)
   Genes: SPAR67_RS04155 and SPAR67_RS07705
   MetaNetX MNXR28665

15. isoheptadecanoyl-1-acylglycerol-3-phosphate O-acyltransferase (ACOAAGPATI17), EC 2.3.1.51
   1-isoheptadecanoyl-sn-glycerol 3-phosphate (15-methyl-hexadecanoyl, iso-C17) + fa11coa, Iso-C17:0 CoA Isoheptadecanoyl-CoA -> CoA + 1,2-diisoheptadecanoyl-sn-glycerol 3-phosphate (15-methyl-hexadecanoyl, iso-C17)  (cytosol)
   MetaNetX MNXR28672

16. isoheptadecanoyl-phosphatidate cytidylyltransferase (DASYNI17), EC 2.7.7.41
   CTP + H+ + 1,2-diisoheptadecanoyl-sn-glycerol 3-phosphate (15-methyl-hexadecanoyl, iso-C17) -> CDP-1,2-diisoheptadecanoylglycerol (15-methyl-hexadecanoyl, iso-C17) + Diphosphate  (cytosol)
   Genes: SPAR67_RS05200
   MetaNetX MNXR80501

17. isoheptadecanoyl-CDPdiacylglycerolsn-glycerol-3-phosphate 3-phosphatidyltransferase (PGSAI17), EC 2.7.8.5
   CDP-1,2-diisoheptadecanoylglycerol (15-methyl-hexadecanoyl, iso-C17) + Glycerol 3-phosphate -> CMP + H+ + Phosphatidylglycerophosphate (15-methyl-hexadecanoyl, iso-C17)  (cytosol)
   Genes: SPAR67_RS14665
   MetaNetX MNXR28716

18. isoheptadecanoyl-Phosphatidylglycerophosphate phosphohydrolase (PGPPI17), EC 3.1.3.27
   H2O + Phosphatidylglycerophosphate (15-methyl-hexadecanoyl, iso-C17) -> Phosphatidylglycerol (15-methyl-hexadecanoyl, iso-C17) + phosphate  (cytosol)
   Genes: SPAR67_RS13030
   MetaNetX MNXR28722

19. isoheptadecanoyl-cardiolipin synthase (CLPNSI17), EC 2.7.8.-
   2 Phosphatidylglycerol (15-methyl-hexadecanoyl, iso-C17) <-> cardiolipin (15-methyl-hexadecanoyl, iso-C17) + Glycerol  (cytosol)
   Genes: SPAR67_RS04885
   MetaNetX MNXR80556

20. myristoyl-cardiolipin synthase (CLPNS140), EC 2.7.8.-
   2 Phosphatidylglycerol (ditetradecanoyl, n-C14:0) <-> cardiolipin (tetratetradecanoyl, n-C14:0) + Glycerol  (cytosol)
   Genes: SPAR67_RS04885
   MetaNetX MNXR94338

21. palmitoyl-cardiolipin synthase (CLPNS160), EC 2.7.8.-
   2 Phosphatidylglycerol (dihexadecanoyl, n-C16:0) <-> cardiolipin (tetrahexadecanoyl, n-C16:0) + Glycerol  (cytosol)
   Genes: SPAR67_RS04885
   MetaNetX MNXR80553

22. stearoyl-cardiolipin synthase (CLPNS180), EC 2.7.8.-
   2 Phosphatidylglycerol (dioctadecanoyl, n-C18:0) <-> cardiolipin (tetraoctadecanoyl, n-C18:0) + Glycerol  (cytosol)
   Genes: SPAR67_RS04885
   MetaNetX MNXR80555

23. anteisopentadecanoyl-cardiolipin synthase (CLPNSAI15), EC 2.7.8.-
   2 Phosphatidylglycerol (12-methyl-tetradecanoyl, anteiso-C15) <-> cardiolipin (12-methyl-tetradecanoyl, anteiso-C15) + Glycerol  (cytosol)
   Genes: SPAR67_RS04885
   MetaNetX MNXR80560

24. anteisoheptadecanoyl-cardiolipin synthase (CLPNSAI17), EC 2.7.8.-
   2 Phosphatidylglycerol (14-methyl-hexadecanoyl, anteiso-C17) <-> cardiolipin (14-methyl-hexadecanoyl, anteiso-C17) + Glycerol  (cytosol)
   Genes: SPAR67_RS04885
   MetaNetX MNXR80557

25. isotetradecanoyl-cardiolipin synthase (CLPNSI14), EC 2.7.8.-
   2 Phosphatidylglycerol (12-methyltridecanoyl, iso-C14) <-> cardiolipin (12-methyl-tridecanoyl, iso-C14) + Glycerol  (cytosol)
   Genes: SPAR67_RS04885
   MetaNetX MNXR80558

26. isopentadecanoyl-cardiolipin synthase (CLPNSI15), EC 2.7.8.-
   2 Phosphatidylglycerol (13-methyltetradecanoyl, iso-C15) <-> cardiolipin (13-methyl-tetradecanoyl, iso-C15) + Glycerol  (cytosol)
   Genes: SPAR67_RS04885
   MetaNetX MNXR80559

27. isohexadecanoyl-cardiolipin synthase (CLPNSI16), EC 2.7.8.-
   2 Phosphatidylglycerol (14-methylpentadecanoyl, iso-C16) <-> cardiolipin (14-methyl-pentadecanoyl, iso-C16) + Glycerol  (cytosol)
   Genes: SPAR67_RS04885
   MetaNetX MNXR80561

28. Glycerol dehydrogenase (GLYCDx), EC 1.1.1.6
   Glycerol + NAD+ -> glycerone + H+ + NADH  (cytosol)
   Genes: SPAR67_RS05160
   MetaNetX MNXR69172

29. Glycerol Kinase (GLYK), EC 2.7.1.30
   ATP + Glycerol -> ADP + Glycerol 3-phosphate + H+  (cytosol)
   Genes: SPAR67_RS14465
   Rhea 21647; KEGG R00847; MetaNetX MNXR100348

30. glycerol-3-phosphate acyltransferase (C12:0) (G3PAT120), EC 2.3.1.15
   Dodecanoyl-ACP (n-C12:0ACP) + Glycerol 3-phosphate -> 1-acyl-sn-glycerol 3-phosphate(2-) + acyl carrier protein  (cytosol)
   Genes: SPAR67_RS04155 and SPAR67_RS07705
   MetaNetX MNXR55513

31. glycerol-3-phosphate acyltransferase (C14:0) (G3PAT140), EC 2.3.1.15
   Glycerol 3-phosphate + Myristoyl-ACP (n-C14:0ACP) -> 1-tetradecanoyl-sn-glycerol 3-phosphate + acyl carrier protein  (cytosol)
   Genes: SPAR67_RS07705 and SPAR67_RS04155
   MetaNetX MNXR69065

32. glycerol-3-phosphate acyltransferase (C14:1) (G3PAT141), EC 2.3.1.15
   Glycerol 3-phosphate + cis-tetradec-7-enoyl-[acyl-carrier protein] (n-C14:1) -> 1-tetradec-7-enoyl-sn-glycerol 3-phosphate + acyl carrier protein  (cytosol)
   Genes: SPAR67_RS07705 and SPAR67_RS04155
   MetaNetX MNXR69066

33. glycerol-3-phosphate acyltransferase (C16:0) (G3PAT160), EC 2.3.1.15
   Glycerol 3-phosphate + Palmitoyl-ACP (n-C16:0ACP) -> 1-hexadecanoyl-sn-glycerol 3-phosphate + acyl carrier protein  (cytosol)
   Genes: SPAR67_RS07705 and SPAR67_RS04155
   MetaNetX MNXR69067

34. glycerol-3-phosphate acyltransferase (C16:1) (G3PAT161), EC 2.3.1.15
   Glycerol 3-phosphate + cis-hexadec-9-enoyl-[acyl-carrier protein] (n-C16:1) -> 1-hexadec-9-enoyl-sn-glycerol 3-phosphate + acyl carrier protein  (cytosol)
   Genes: SPAR67_RS04155 and SPAR67_RS07705
   MetaNetX MNXR82925

35. glycerol-3-phosphate acyltransferase (C18:0) (G3PAT180), EC 2.3.1.15
   Glycerol 3-phosphate + Octadecanoyl-ACP (n-C18:0ACP) -> 1-octadecanoyl-sn-glycerol 3-phosphate + acyl carrier protein  (cytosol)
   Genes: SPAR67_RS04155 and SPAR67_RS07705
   MetaNetX MNXR82926

36. 1-octadecanoyl-sn-glycerol 3-phosphate O-acyltransferase (n-C18:0) (AGPAT180), EC 2.3.1.51
   1-octadecanoyl-sn-glycerol 3-phosphate + Octadecanoyl-ACP (n-C18:0ACP) -> acyl carrier protein + 1,2-dioctadecanoyl-sn-glycerol 3-phosphate  (cytosol)
   MetaNetX MNXR81586

37. CDP-diacylglycerol synthetase (n-C18:0) (DASYN180), EC 2.7.7.41
   CTP + H+ + 1,2-dioctadecanoyl-sn-glycerol 3-phosphate -> CDP-1,2-dioctadecanoylglycerol + Diphosphate  (cytosol)
   Genes: SPAR67_RS05200
   MetaNetX MNXR82154

38. Phosphatidylglycerol synthase (n-C18:0) (PGSA180), EC 2.7.8.5
   CDP-1,2-dioctadecanoylglycerol + Glycerol 3-phosphate -> CMP + H+ + Phosphatidylglycerophosphate (dioctadecanoyl, n-C18:0)  (cytosol)
   Genes: SPAR67_RS14665
   MetaNetX MNXR69698

39. phosphatidylglycerol phosphate phosphatase (n-C18:0) (PGPP180), EC 3.1.3.27
   H2O + Phosphatidylglycerophosphate (dioctadecanoyl, n-C18:0) -> Phosphatidylglycerol (dioctadecanoyl, n-C18:0) + phosphate  (cytosol)
   Genes: SPAR67_RS13030
   MetaNetX MNXR69686

40. Phosphatidylserine syntase (n-C18:0) (PSSA180), EC 2.7.8.8
   CDP-1,2-dioctadecanoylglycerol + L-serine -> CMP + H+ + phosphatidylserine (dioctadecanoyl, n-C18:0)  (cytosol)
   MetaNetX MNXR69817

41. Phosphatidylserine decarboxylase (n-C18:0) (PSD180), EC 4.1.1.65
   H+ + phosphatidylserine (dioctadecanoyl, n-C18:0) -> CO2 + phosphatidylethanolamine (dioctadecanoyl, n-C18:0)  (cytosol)
   MetaNetX MNXR69806

42. Phosphatidate phosphatase (n-C18:0) (PAPA180), EC 3.1.3.4
   H2O + 1,2-dioctadecanoyl-sn-glycerol 3-phosphate -> 1,2-Diacyl-sn-glycerol (dioctadecanoyl, n-C18:0) + phosphate  (cytosol)
   MetaNetX MNXR94236

43. diacylglycerol kinase (n-C18:0) (DAGK180), EC 2.7.1.107
   1,2-Diacyl-sn-glycerol (dioctadecanoyl, n-C18:0) + ATP -> ADP + H+ + 1,2-dioctadecanoyl-sn-glycerol 3-phosphate  (cytosol)
   Genes: SPAR67_RS08290
   MetaNetX MNXR94183

44. glycerol-3-phosphate acyltransferase (C18:1) (G3PAT181), EC 2.3.1.15
   Glycerol 3-phosphate + cis-octadec-11-enoyl-[acyl-carrier protein] (n-C18:1) -> 1-octadec-11-enoyl-sn-glycerol 3-phosphate + acyl carrier protein  (cytosol)
   Genes: SPAR67_RS04155 and SPAR67_RS07705
   MetaNetX MNXR82928

45. anteisopentadecanoyl-glycerol-3-phosphate O-acyltransferase (G3PATAI15), EC 2.3.1.15
   fa4coa,Anteiso-C15:0 CoA Anteisopentadecanoyl-CoA + Glycerol 3-phosphate + H+ -> 1-anteisopentadecanoyl-sn-glycerol 3-phosphate (12-methyl-tetradecanoyl, anteiso-C15) + CoA  (cytosol)
   Genes: SPAR67_RS07705 and SPAR67_RS04155
   MetaNetX MNXR28666

46. anteisoheptadecanoyl-glycerol-3-phosphate O-acyltransferase (G3PATAI17), EC 2.3.1.15
   fa12coa,Anteiso-C17:0 CoA Anteisoheptadecanoyl-CoA + Glycerol 3-phosphate -> 1-anteisoheptadecanoyl-sn-glycerol 3-phosphate (14-methyl-hexadecanoyl, anteiso-C17) + CoA  (cytosol)
   Genes: SPAR67_RS07705 and SPAR67_RS04155
   MetaNetX MNXR28663

47. anteisoheptadecanoyl-1-acylglycerol-3-phosphate O-acyltransferase (ACOAAGPATAI17), EC 2.3.1.51
   1-anteisoheptadecanoyl-sn-glycerol 3-phosphate (14-methyl-hexadecanoyl, anteiso-C17) + fa12coa,Anteiso-C17:0 CoA Anteisoheptadecanoyl-CoA -> CoA + 1,2-dianteisoheptadecanoyl-sn-glycerol 3-phosphate (14-methyl-hexadecanoyl, anteiso-C17)  (cytosol)
   MetaNetX MNXR28671

48. anteisoheptadecanoyl-phosphatidate cytidylyltransferase (DASYNAI17), EC 2.7.7.41
   CTP + H+ + 1,2-dianteisoheptadecanoyl-sn-glycerol 3-phosphate (14-methyl-hexadecanoyl, anteiso-C17) -> CDP-1,2-dianteisoheptadecanoylglycerol (14-methyl-hexadecanoyl, anteiso-C17) + Diphosphate  (cytosol)
   Genes: SPAR67_RS05200
   MetaNetX MNXR80502

49. anteisoheptadecanoyl-CDPdiacylglycerolsn-glycerol-3-phosphate 3-phosphatidyltransferase (PGSAAI17), EC 2.7.8.5
   CDP-1,2-dianteisoheptadecanoylglycerol (14-methyl-hexadecanoyl, anteiso-C17) + Glycerol 3-phosphate -> CMP + H+ + Phosphatidylglycerophosphate (14-methyl-hexadecanoyl, anteiso-C17)  (cytosol)
   Genes: SPAR67_RS14665
   MetaNetX MNXR28717

50. anteisoheptadecanoyl-Phosphatidylglycerophosphate phosphohydrolase (PGPPAI17), EC 3.1.3.27
   H2O + Phosphatidylglycerophosphate (14-methyl-hexadecanoyl, anteiso-C17) -> Phosphatidylglycerol (14-methyl-hexadecanoyl, anteiso-C17) + phosphate  (cytosol)
   Genes: SPAR67_RS13030
   MetaNetX MNXR28723

51. anteisoheptadecanoyl-CDPdiacylglycerol-serine O-phosphatidyltransferase (PSSAAI17), EC 2.7.8.8
   CDP-1,2-dianteisoheptadecanoylglycerol (14-methyl-hexadecanoyl, anteiso-C17) + L-serine -> CMP + H+ + Phosphatidylserine (14-methyl-hexadecanoyl, anteiso-C17)  (cytosol)
   MetaNetX MNXR28684

52. anteisoheptadecanoyl-phosphatidylserine decarboxylase (PSDAI17), EC 4.1.1.65
   H+ + Phosphatidylserine (14-methyl-hexadecanoyl, anteiso-C17) -> CO2 + Phosphatidylethanolamine (14-methyl-hexadecanoyl, anteiso-C17)  (cytosol)
   MetaNetX MNXR28690

53. anteisoheptadecanoyl-phosphatidic acid phosphatase (PAAI17P), EC 3.1.3.4
   H2O + 1,2-dianteisoheptadecanoyl-sn-glycerol 3-phosphate (14-methyl-hexadecanoyl, anteiso-C17) -> 1,2-Dianteisoheptadecanoyl-sn-glycerol + phosphate  (cytosol)
   MetaNetX MNXR28696

54. anteisoheptadecanoyl-UDP-glucosyltransferase (monoglucosyl) (AIHDUDPMG)
   1,2-Dianteisoheptadecanoyl-sn-glycerol + UDPglucose <-> H+ + Monoglucosyl-1,2 dianteisoheptadecanoylglycerol + UDP  (cytosol)
   MetaNetX MNXR80529

55. anteisoheptadecanoyl-UDP-glucosyltransferase (diglucosyl) (AIHDUPDG)
   Monoglucosyl-1,2 dianteisoheptadecanoylglycerol + UDPglucose <-> Diglucosyl-1,2 dianteisoheptadecanoylglycerol + H+ + UDP  (cytosol)
   MetaNetX MNXR80520

56. anteisoheptadecanoyl-Diacylglycerol kinase (IAHDGK), EC 2.7.1.107
   1,2-Dianteisoheptadecanoyl-sn-glycerol + ATP -> ADP + H+ + 1,2-dianteisoheptadecanoyl-sn-glycerol 3-phosphate (14-methyl-hexadecanoyl, anteiso-C17)  (cytosol)
   Genes: SPAR67_RS08290
   MetaNetX MNXR28711

57. isohexadecanoyl-glycerol-3-phosphate O-acyltransferase (G3PATI16), EC 2.3.1.15
   Glycerol 3-phosphate + H+ + fa6coa,Iso-C16:0 CoA Isohexadecanoyl-CoA -> 1-isohexadecanoyl-sn-glycerol 3-phosphate (14-methyl-pentadecanoyl, iso-C16) + CoA  (cytosol)
   Genes: SPAR67_RS04155 and SPAR67_RS07705
   MetaNetX MNXR28667

58. isoheptadecanoyl-glycerol-3-phosphate O-acyltransferase (G3PATI17), EC 2.3.1.15
   Glycerol 3-phosphate + fa11coa, Iso-C17:0 CoA Isoheptadecanoyl-CoA -> 1-isoheptadecanoyl-sn-glycerol 3-phosphate (15-methyl-hexadecanoyl, iso-C17) + CoA  (cytosol)
   Genes: SPAR67_RS04155 and SPAR67_RS07705
   MetaNetX MNXR28662

59. glycerol-3-phosphate cytidylyltransferase (G3PCT), EC 2.7.7.39
   CTP + Glycerol 3-phosphate + H+ -> CDPglycerol + Diphosphate  (cytosol)
   MetaNetX MNXR99874

60. Glycerol-3-Phosphate Dehydrogenase (NAD) (G3PD1), EC 1.1.1.94
   Glycerol 3-phosphate + NAD+ <-> Dihydroxyacetone phosphate + H+ + NADH  (cytosol)
   Genes: SPAR67_RS14015
   MetaNetX MNXR2438

61. Alkaline Phosphatase (ALKP), EC 3.1.3.1
   Dihydroxyacetone phosphate + H2O -> glycerone + phosphate  (cytosol)
   Genes: SPAR67_RS12165
   MetaNetX MNXR662

62. glycerol-3-phosphate dehydrogenase (NADP) (G3PD2), EC 1.1.1.94
   Glycerol 3-phosphate + NADP+ -> Dihydroxyacetone phosphate + H+ + NADPH  (cytosol)
   Genes: SPAR67_RS14015
   Rhea 11099; KEGG R00844; MetaNetX MNXR99877

63. glycerol 3 phosphate oxidase (G3PO), EC 1.1.3.21
   Glycerol 3-phosphate + O2 -> Dihydroxyacetone phosphate + Hydrogen peroxide  (cytosol)
   Genes: SPAR67_RS14460
   MetaNetX MNXR14674

64. Phosphatidylglycerol synthase (n-C12:0) (PGSA120), EC 2.7.8.5
   CDP-1,2-didodecanoylglycerol + Glycerol 3-phosphate -> CMP + H+ + Phosphatidylglycerophosphate (didodecanoyl, n-C12:0)  (cytosol)
   Genes: SPAR67_RS14665
   MetaNetX MNXR69692

65. phosphatidylglycerol phosphate phosphatase (n-C14:0) (PGPP120), EC 3.1.3.27
   H2O + Phosphatidylglycerophosphate (didodecanoyl, n-C12:0) -> Phosphatidylglycerol (didodecanoyl, n-C12:0) + phosphate  (cytosol)
   Genes: SPAR67_RS13030
   MetaNetX MNXR69680

66. Phosphatidylglycerol synthase (n-C14:0) (PGSA140), EC 2.7.8.5
   CDP-1,2-ditetradecanoylglycerol + Glycerol 3-phosphate -> CMP + H+ + Phosphatidylglycerophosphate (ditetradecanoyl, n-C14:0)  (cytosol)
   Genes: SPAR67_RS14665
   MetaNetX MNXR69693

67. phosphatidylglycerol phosphate phosphatase (n-C14:0) (PGPP140), EC 3.1.3.27
   H2O + Phosphatidylglycerophosphate (ditetradecanoyl, n-C14:0) -> Phosphatidylglycerol (ditetradecanoyl, n-C14:0) + phosphate  (cytosol)
   Genes: SPAR67_RS13030
   MetaNetX MNXR94243

68. Phosphatidylglycerol synthase (n-C14:1) (PGSA141), EC 2.7.8.5
   CDP-1,2-ditetradec-7-enoylglycerol + Glycerol 3-phosphate -> CMP + H+ + Phosphatidylglycerophosphate (ditetradec-7-enoyl, n-C14:1)  (cytosol)
   Genes: SPAR67_RS14665
   MetaNetX MNXR69694

69. phosphatidylglycerol phosphate phosphatase (n-C14:1) (PGPP141), EC 3.1.3.27
   H2O + Phosphatidylglycerophosphate (ditetradec-7-enoyl, n-C14:1) -> Phosphatidylglycerol (ditetradec-7-enoyl, n-C14:1) + phosphate  (cytosol)
   Genes: SPAR67_RS13030
   MetaNetX MNXR94244

70. Phosphatidylglycerol synthase (n-C16:0) (PGSA160), EC 2.7.8.5
   CDP-1,2-dihexadecanoylglycerol + Glycerol 3-phosphate -> CMP + H+ + Phosphatidylglycerophosphate (dihexadecanoyl, n-C16:0)  (cytosol)
   Genes: SPAR67_RS14665
   MetaNetX MNXR69695

71. phosphatidylglycerol phosphate phosphatase (n-C16:0) (PGPP160), EC 3.1.3.27
   H2O + Phosphatidylglycerophosphate (dihexadecanoyl, n-C16:0) -> Phosphatidylglycerol (dihexadecanoyl, n-C16:0) + phosphate  (cytosol)
   Genes: SPAR67_RS13030
   MetaNetX MNXR69683

72. Phosphatidylglycerol synthase (n-C16:1) (PGSA161), EC 2.7.8.5
   CDP-1,2-dihexadec-9-enoylglycerol + Glycerol 3-phosphate -> CMP + H+ + Phosphatidylglycerophosphate (dihexadec-9-enoyl, n-C16:1)  (cytosol)
   Genes: SPAR67_RS14665
   MetaNetX MNXR69697

73. phosphatidylglycerol phosphate phosphatase (n-C16:1) (PGPP161), EC 3.1.3.27
   H2O + Phosphatidylglycerophosphate (dihexadec-9-enoyl, n-C16:1) -> Phosphatidylglycerol (dihexadec-9-enoyl, n-C16:1) + phosphate  (cytosol)
   Genes: SPAR67_RS13030
   MetaNetX MNXR69685

74. Phosphatidylglycerol synthase (n-C18:1) (PGSA181), EC 2.7.8.5
   CDP-1,2-dioctadec-11-enoylglycerol + Glycerol 3-phosphate -> CMP + H+ + Phosphatidylglycerophosphate (dioctadec-11-enoyl, n-C18:1)  (cytosol)
   Genes: SPAR67_RS14665
   MetaNetX MNXR69699

75. phosphatidylglycerol phosphate phosphatase (n-C18:1) (PGPP181), EC 3.1.3.27
   H2O + Phosphatidylglycerophosphate (dioctadec-11-enoyl, n-C18:1) -> Phosphatidylglycerol (dioctadec-11-enoyl, n-C18:1) + phosphate  (cytosol)
   Genes: SPAR67_RS13030
   MetaNetX MNXR69687

76. anteisopentadecanoyl-CDPdiacylglycerolsn-glycerol-3-phosphate 3-phosphatidyltransferase (PGSAAI15), EC 2.7.8.5
   CDP-1,2-dianteisopentadecanoylglycerol (12-methyl-tetradecanoyl, anteiso-C15) + Glycerol 3-phosphate -> CMP + H+ + Phosphatidylglycerophosphate (12-methyl-tetradecanoyl, anteiso-C15)  (cytosol)
   Genes: SPAR67_RS14665
   MetaNetX MNXR28720

77. anteisopentadecanoyl-Phosphatidylglycerophosphate phosphohydrolase (PGPPAI15), EC 3.1.3.27
   H2O + Phosphatidylglycerophosphate (12-methyl-tetradecanoyl, anteiso-C15) -> Phosphatidylglycerol (12-methyl-tetradecanoyl, anteiso-C15) + phosphate  (cytosol)
   Genes: SPAR67_RS13030
   MetaNetX MNXR28726

78. isotetradecanoyl-CDPdiacylglycerolsn-glycerol-3-phosphate 3-phosphatidyltransferase (PGSAI14), EC 2.7.8.5
   CDP-1,2-diisotetradecanoylglycerol (12-methyl-tridecanoyl, iso-C14) + Glycerol 3-phosphate -> CMP + H+ + Phosphatidylglycerophosphate (12-methyltridecanoyl, iso-C14)  (cytosol)
   Genes: SPAR67_RS14665
   MetaNetX MNXR28718

79. isotetradecanoyl-Phosphatidylglycerophosphate phosphohydrolase (PGPPI14), EC 3.1.3.27
   H2O + Phosphatidylglycerophosphate (12-methyltridecanoyl, iso-C14) -> Phosphatidylglycerol (12-methyltridecanoyl, iso-C14) + phosphate  (cytosol)
   Genes: SPAR67_RS13030
   MetaNetX MNXR28724

80. isopentadecanoyl-CDPdiacylglycerolsn-glycerol-3-phosphate 3-phosphatidyltransferase (PGSAI15), EC 2.7.8.5
   CDP-1,2-diisopentadecanoylglycerol (13-methyl-tetradecanoyl, iso-C15) + Glycerol 3-phosphate -> CMP + H+ + Phosphatidylglycerophosphate (13-methyltetradecanoyl, iso-C15)  (cytosol)
   Genes: SPAR67_RS14665
   MetaNetX MNXR28719

81. isopentadecanoyl-Phosphatidylglycerophosphate phosphohydrolase (PGPPI15), EC 3.1.3.27
   H2O + Phosphatidylglycerophosphate (13-methyltetradecanoyl, iso-C15) -> Phosphatidylglycerol (13-methyltetradecanoyl, iso-C15) + phosphate  (cytosol)
   Genes: SPAR67_RS13030
   MetaNetX MNXR28725

82. isohexadecanoyl-CDPdiacylglycerolsn-glycerol-3-phosphate 3-phosphatidyltransferase (PGSAI16), EC 2.7.8.5
   CDP-1,2-diisohexadecanoylglycerol (14-methyl-pentadecanoyl, iso-C16) + Glycerol 3-phosphate -> CMP + H+ + Phosphatidylglycerophosphate (14-methylpentadecanoyl, iso-C16)  (cytosol)
   Genes: SPAR67_RS14665
   MetaNetX MNXR28721

83. isohexadecanoyl-Phosphatidylglycerophosphate phosphohydrolase (PGPPI16), EC 3.1.3.27
   H2O + Phosphatidylglycerophosphate (14-methylpentadecanoyl, iso-C16) -> Phosphatidylglycerol (14-methylpentadecanoyl, iso-C16) + phosphate  (cytosol)
   Genes: SPAR67_RS13030
   MetaNetX MNXR28727

84. isoheptadecanoyl-CDPdiacylglycerol-serine O-phosphatidyltransferase (PSSAI17), EC 2.7.8.8
   CDP-1,2-diisoheptadecanoylglycerol (15-methyl-hexadecanoyl, iso-C17) + L-serine -> CMP + H+ + Phosphatidylserine (15-methyl-hexadecanoyl, iso-C17)  (cytosol)
   MetaNetX MNXR28683

85. isoheptadecanoyl-phosphatidylserine decarboxylase (PSDI17), EC 4.1.1.65
   H+ + Phosphatidylserine (15-methyl-hexadecanoyl, iso-C17) -> CO2 + Phosphatidylethanolamine (15-methyl-hexadecanoyl, iso-C17)  (cytosol)
   MetaNetX MNXR28689

86. isoheptadecanoyl-phosphatidic acid phosphatase (PAI17P), EC 3.1.3.4
   H2O + 1,2-diisoheptadecanoyl-sn-glycerol 3-phosphate (15-methyl-hexadecanoyl, iso-C17) -> 1,2-Diisoheptadecanoyl-sn-glycerol + phosphate  (cytosol)
   MetaNetX MNXR28695

87. isoheptadecanoyl-Diacylglycerol kinase (IHDGK), EC 2.7.1.107
   1,2-Diisoheptadecanoyl-sn-glycerol + ATP -> ADP + H+ + 1,2-diisoheptadecanoyl-sn-glycerol 3-phosphate (15-methyl-hexadecanoyl, iso-C17)  (cytosol)
   Genes: SPAR67_RS08290
   MetaNetX MNXR28710

88. diacylglycerol kinase (n-C12:0) (DAGK120), EC 2.7.1.107
   1,2-Diacyl-sn-glycerol (didodecanoyl, n-C12:0) + ATP -> ADP + H+ + 1,2-didodecanoyl-sn-glycerol 3-phosphate  (cytosol)
   Genes: SPAR67_RS08290
   MetaNetX MNXR94179

89. CDP-diacylglycerol synthetase (n-C12:0) (DASYN120), EC 2.7.7.41
   CTP + H+ + 1,2-didodecanoyl-sn-glycerol 3-phosphate -> CDP-1,2-didodecanoylglycerol + Diphosphate  (cytosol)
   Genes: SPAR67_RS05200
   MetaNetX MNXR68647

90. diacylglycerol kinase (n-C14:0) (DAGK140), EC 2.7.1.107
   1,2-Diacyl-sn-glycerol (ditetradecanoyl, n-C14:0) + ATP -> ADP + H+ + 1,2-ditetradecanoyl-sn-glycerol 3-phosphate  (cytosol)
   Genes: SPAR67_RS08290
   MetaNetX MNXR94180

91. CDP-diacylglycerol synthetase (n-C14:0) (DASYN140), EC 2.7.7.41
   CTP + H+ + 1,2-ditetradecanoyl-sn-glycerol 3-phosphate -> CDP-1,2-ditetradecanoylglycerol + Diphosphate  (cytosol)
   Genes: SPAR67_RS05200
   MetaNetX MNXR82152

92. diacylglycerol kinase (n-C14:1) (DAGK141), EC 2.7.1.107
   1,2-Diacyl-sn-glycerol (ditetradec-7-enoyl, n-C14:1) + ATP -> ADP + H+ + 1,2-ditetradec-7-enoyl-sn-glycerol 3-phosphate  (cytosol)
   Genes: SPAR67_RS08290
   MetaNetX MNXR94181

93. CDP-diacylglycerol synthetase (n-C14:1) (DASYN141), EC 2.7.7.41
   CTP + H+ + 1,2-ditetradec-7-enoyl-sn-glycerol 3-phosphate -> CDP-1,2-ditetradec-7-enoylglycerol + Diphosphate  (cytosol)
   Genes: SPAR67_RS05200
   MetaNetX MNXR68649

94. diacylglycerol kinase (n-C16:0) (DAGK160), EC 2.7.1.107
   1,2-Diacyl-sn-glycerol (dihexadecanoyl, n-C16:0) + ATP -> ADP + H+ + 1,2-dihexadecanoyl-sn-glycerol 3-phosphate  (cytosol)
   Genes: SPAR67_RS08290
   MetaNetX MNXR82117

95. CDP-diacylglycerol synthetase (n-C16:0) (DASYN160), EC 2.7.7.41
   CTP + H+ + 1,2-dihexadecanoyl-sn-glycerol 3-phosphate -> CDP-1,2-dihexadecanoylglycerol + Diphosphate  (cytosol)
   Genes: SPAR67_RS05200
   MetaNetX MNXR82153

96. diacylglycerol kinase (n-C16:1) (DAGK161), EC 2.7.1.107
   1,2-Diacyl-sn-glycerol (dihexadec-9-enoyl, n-C16:1) + ATP -> ADP + H+ + 1,2-dihexadec-9-enoyl-sn-glycerol 3-phosphate  (cytosol)
   Genes: SPAR67_RS08290
   MetaNetX MNXR94182

97. CDP-diacylglycerol synthetase (n-C16:1) (DASYN161), EC 2.7.7.41
   CTP + H+ + 1,2-dihexadec-9-enoyl-sn-glycerol 3-phosphate -> CDP-1,2-dihexadec-9-enoylglycerol + Diphosphate  (cytosol)
   Genes: SPAR67_RS05200
   MetaNetX MNXR68652

98. diacylglycerol kinase (n-C18:1) (DAGK181), EC 2.7.1.107
   1,2-Diacyl-sn-glycerol (dioctadec-11-enoyl, n-C18:1) + ATP -> ADP + H+ + 1,2-dioctadec-11-enoyl-sn-glycerol 3-phosphate  (cytosol)
   Genes: SPAR67_RS08290
   MetaNetX MNXR94184

99. CDP-diacylglycerol synthetase (n-C18:1) (DASYN181), EC 2.7.7.41
   CTP + H+ + 1,2-dioctadec-11-enoyl-sn-glycerol 3-phosphate -> CDP-1,2-dioctadec-11-enoylglycerol + Diphosphate  (cytosol)
   Genes: SPAR67_RS05200
   MetaNetX MNXR68654

100. anteisopentadecanoyl-Diacylglycerol kinase (IAPDGK), EC 2.7.1.107
   1,2-Dianteisopentadecanoyl-sn-glycerol + ATP -> ADP + H+ + 1,2-dianteisopentadecanoyl-sn-glycerol 3-phosphate (12-methyl-tetradecanoyl, anteiso-C15)  (cytosol)
   Genes: SPAR67_RS08290
   MetaNetX MNXR28714

101. anteisopentadecanoyl-phosphatidate cytidylyltransferase (DASYNAI15), EC 2.7.7.41
   CTP + H+ + 1,2-dianteisopentadecanoyl-sn-glycerol 3-phosphate (12-methyl-tetradecanoyl, anteiso-C15) -> CDP-1,2-dianteisopentadecanoylglycerol (12-methyl-tetradecanoyl, anteiso-C15) + Diphosphate  (cytosol)
   Genes: SPAR67_RS05200
   MetaNetX MNXR80505

102. isohexadecanoyl-Diacylglycerol kinase (IHXDGK), EC 2.7.1.107
   1,2-Diisohexadecanoyl-sn-glycerol + ATP -> ADP + H+ + 1,2-diisohexadecanoyl-sn-glycerol 3-phosphate (14-methyl-pentadecanoyl, iso-C16)  (cytosol)
   Genes: SPAR67_RS08290
   MetaNetX MNXR28715

103. isohexadecanoyl-phosphatidate cytidylyltransferase (DASYNI16), EC 2.7.7.41
   CTP + H+ + 1,2-diisohexadecanoyl-sn-glycerol 3-phosphate (14-methyl-pentadecanoyl, iso-C16) -> CDP-1,2-diisohexadecanoylglycerol (14-methyl-pentadecanoyl, iso-C16) + Diphosphate  (cytosol)
   Genes: SPAR67_RS05200
   MetaNetX MNXR80506

104. isopentadecanoyl-Diacylglycerol kinase (IPDGK), EC 2.7.1.107
   1,2-Diisopentadecanoyl-sn-glycerol + ATP -> ADP + H+ + 1,2-diisopentadecanoyl-sn-glycerol 3-phosphate (13-methyl-tetradecanoyl, iso-C15)  (cytosol)
   Genes: SPAR67_RS08290
   MetaNetX MNXR28713

105. isopentadecanoyl-phosphatidate cytidylyltransferase (DASYNI15), EC 2.7.7.41
   CTP + H+ + 1,2-diisopentadecanoyl-sn-glycerol 3-phosphate (13-methyl-tetradecanoyl, iso-C15) -> CDP-1,2-diisopentadecanoylglycerol (13-methyl-tetradecanoyl, iso-C15) + Diphosphate  (cytosol)
   Genes: SPAR67_RS05200
   MetaNetX MNXR80504

106. isotetradecanoyl-Diacylglycerol kinase (ITDGK), EC 2.7.1.107
   1,2-Diisotetradecanoyl-sn-glycerol + ATP -> ADP + H+ + 1,2-diisotetradecanoyl-sn-glycerol 3-phosphate (12-methyl-tridecanoyl, iso-C14)  (cytosol)
   Genes: SPAR67_RS08290
   MetaNetX MNXR28712

107. isotetradecanoyl-phosphatidate cytidylyltransferase (DASYNI14), EC 2.7.7.41
   CTP + H+ + 1,2-diisotetradecanoyl-sn-glycerol 3-phosphate (12-methyl-tridecanoyl, iso-C14) -> CDP-1,2-diisotetradecanoylglycerol (12-methyl-tridecanoyl, iso-C14) + Diphosphate  (cytosol)
   Genes: SPAR67_RS05200
   MetaNetX MNXR80503

Genes: SPAR67_RS05875, SPAR67_RS12165, SPAR67_RS04885, SPAR67_RS08290, SPAR67_RS05200, SPAR67_RS04155, SPAR67_RS07705, SPAR67_RS14015, SPAR67_RS14460, SPAR67_RS05160, SPAR67_RS14465, SPAR67_RS13030, SPAR67_RS14665